Porphyrin and chlorophyll metabolism in Listeria monocytogenes serotype 1/2a str. 10-1046
Subsystem of 1196189.3 (emmamglass/PATHGENN), a genome-scale metabolic model of Listeria monocytogenes serotype 1/2a str. 10-1046. It holds 48 reactions and 52 genes.
The model file names no subsystems; reactions are grouped by the subsystem or pathway that their identifiers have in BiGG, VMH, KEGG or MetaCyc, so a group may be only a fragment of its pathway.
Gene identifiers with a prefix, such as lmn:LM5578_1832, appear to be sequence matches in KEGG and can belong to other species.

1. (S)-4-Amino-5-oxopentanoate 4,5-aminomutase, EC 5.4.3.8
   L-Glutamate1-semialdehyde <=> 5-Aminolevulinate  (cytosol)
   Genes: lmn:LM5578_1832 or lmn:LM5578_1699

2. 5-Aminolevulinate hydro-lyase(adding 5-aminolevulinate and, EC 4.2.1.24
   2 5-Aminolevulinate => Porphobilinogen + 2 H2O + H+  (cytosol)
   Genes: lmn:LM5578_1700

3. (4-[2-carboxyethyl]-3-[carboxymethyl]pyrrol-2-yl)methyltransferase (hydrolysing), EC 2.5.1.61, 4.3.1.8
   H2O + 4 Porphobilinogen => 4 NH3 + Hydroxymethylbilane  (cytosol)
   Genes: lmo:lmo1556

4. Hydroxymethylbilane hydro-lyase(cyclizing), EC 4.2.1.75
   Hydroxymethylbilane <=> H2O + UroporphyrinogenIII  (cytosol)
   Genes: lmn:LM5578_1274 or lmn:LM5578_1701 or ial:IALB_0540

5. Uroporphyrinogen Iii Decarboxylase, EC 4.1.1.37
   UroporphyrinogenIII + 4 H+ => CoproporphyrinogenIII + 4 CO2  (cytosol)
   Genes: lmo:lmo2212

6. Coproporphyrinogen-Iii:S-Adenosyl-L-Methionine Oxidoreductase(Decarboxylating), EC 1.3.98.3, 1.3.99.22
   2 S-Adenosyl-L-methionine + CoproporphyrinogenIII <=> ProtoporphyrinogenIX + 2 5'-Deoxyadenosine + 2 CO2 + 2 L-Methionine  (cytosol)
   Genes: bwh:A9C19_05950 or csr:Cspa_c34350

7. Protoporphyrinogen Oxidase (Ppox), EC 1.3.3.4
   3 O2 + 2 ProtoporphyrinogenIX <=> 6 H2O + 2 Protoporphyrin  (cytosol)
   Genes: lmo:lmo0884

8. FCLT, EC 4.99.1.1
   Protoporphyrin + Fe2+ <=> Heme + 2 H+  (cytosol)
   Genes: lmn:LM5578_2414 or aaci:ASQ49_08020

9. Heme O Biosynthesis, EC 2.5.1.-
   H2O + Heme + Farnesyldiphosphate <=> hemeO + PPi + H+  (cytosol)
   Genes: lmn:LM5578_2258

10. Magnesium-protoporphyrin IX chelatase, EC 6.6.1.1
   Mg + H2O + ATP + Protoporphyrin <=> Mg-protoporphyrin IX + ADP + Phosphate + 3 H+  (cytosol)
   Genes: mka:MK0192 or gvi:gvip115

11. Uroporphyrinogen Methyltransferase, EC 2.1.1.107
   2 S-Adenosyl-L-methionine + UroporphyrinogenIII <=> Precorrin 2 + 2 S-Adenosyl-homocysteine + H+  (cytosol)
   Genes: lmn:LM5578_1274 or hhk:HH1059_16390

12. S-Adenosyl-L-Methionine:Cobalt-Precorrin-5B (C1)-Methyltransferase, EC 2.1.1.195
   Cobalt-precorrin 5B + S-Adenosyl-L-methionine <=> Cobalt-precorrin 6 + S-Adenosyl-homocysteine + H+  (cytosol)
   Genes: fpr:FP2_02770 or lmn:LM5578_1267 or pth:PTH_0951 or fpa:FPR_29210

13. S-Adenosyl-L-methionine:precorrin-4 C20-methyltransferase, EC 2.1.1.130
   S-Adenosyl-L-methionine + Precorrin 2 <=> Precorrin 3A + S-Adenosyl-homocysteine + H+  (cytosol)
   Genes: lmn:LM5578_1276

14. S-adenosyl-L-methionine:cobalt-factor-II C20-methyltransferase, EC 2.1.1.151
   S-Adenosyl-L-methionine + Cobalt-precorrin 2 <=> Cobalt-factor III + S-Adenosyl-homocysteine + H+  (cytosol)
   Genes: lmn:LM5578_1276

15. Precorrin 5 <=> Precorrin 6X, EC 2.1.1.152
   Precorrin 5 + H2O + S-Adenosyl-L-methionine <=> S-Adenosyl-homocysteine + Acetate + 2 H+ + Precorrin 6A  (cytosol)
   Genes: mbry:B1812_16085

16. S-adenosyl-L-methionine:precorrin-4 C11 methyltransferase, EC 2.1.1.133
   Precorrin 4 + S-Adenosyl-L-methionine <=> Precorrin 5 + S-Adenosyl-homocysteine + H+  (cytosol)
   Genes: lmo:lmo1197

17. Precorrin-4 C11-Methyltransferase, EC 2.1.1.133
   Cobalt-precorrin 4 + S-Adenosyl-L-methionine <=> S-Adenosyl-homocysteine + Cobalt-precorrin 5  (cytosol)
   Genes: lmo:lmo1197

18. S-Adenosyl-L-methionine:precorrin-3B C17-methyltransferase, EC 2.1.1.131
   Precorrin 3B + S-Adenosyl-L-methionine <=> Precorrin 4 + S-Adenosyl-homocysteine + 2 H+  (cytosol)
   Genes: lmn:LM5578_1272

19. precorrin-3B C17-methyltransferase, EC 2.1.1.131
   Cobalt-precorrin 3 + S-Adenosyl-L-methionine <=> Cobalt-precorrin 4 + S-Adenosyl-homocysteine + H+  (cytosol)
   Genes: lmn:LM5578_1272

20. Cobalt-Precorrin5A Hydrolase, EC 3.7.1.12
   Cobalt-precorrin 5 + H2O <=> H+ + Acetaldehyde + Cobalt-precorrin 5B  (cytosol)
   Genes: lmn:LM5578_1271

21. precorrin-6Y:NADP+ oxidoreductase, EC 1.3.1.54
   Precorrin 6B + NADP <=> Precorrin 6A + NADPH + H+  (cytosol)
   Genes: lmo:lmo1200

22. precorrin-6A reductase, EC 1.3.1.54
   NADPH + 2 H+ + Cobalt-precorrin 6 <=> Cobalt-precorrin 6B + NADP  (cytosol)
   Genes: lmo:lmo1200

23. S-Adenosyl-L-methionine:uroporphyrin-III C-methyltransferase, EC 1.3.1.76
   NAD + Precorrin 2 <=> NADH + 2 H+ + Sirohydrochlorin  (cytosol)
   Genes: lmr:LMR479A_1162 or hhk:HH1059_16390

24. Anaerobic Cobalt Chelatase, EC 4.99.1.3
   Co2+ + Sirohydrochlorin <=> Cobalt-precorrin 2 + 2 H+  (cytosol)
   Genes: kal:KALB_1452 or lmn:LM5578_1275 or lgo:JCM16774_2166

25. Sirohydrochlorin Ferrochelatase, EC 4.99.1.4
   Sirohydrochlorin + Fe2+ <=> Siroheme + 2 H+  (cytosol)
   Genes: lmr:LMR479A_1162 or hhk:HH1059_16390

26. RXN-10642, EC 4.1.1.37
   UroporphyrinogenI + 4 H+ => CoproporphyrinogenI + 4 CO2  (cytosol)
   Genes: lmo:lmo2212

27. Ferroxidase, Iron Ii:Oxygen Oxidoreductase, EC 1.16.3.1
   O2 + 4 H+ + 4 Fe2+ <=> 4 fe3 + 2 H2O  (cytosol)
   Genes: smt:Smal_1283

28. threonine-phosphate synthase, EC 2.7.1.-, 2.7.1.177
   L-Threonine + ATP <=> L-Threonine phosphate + ADP + H+  (cytosol)
   Genes: lmn:LM5578_1243

29. L-threonine-O-3-phosphate carboxy-lyase, EC 4.1.1.81
   L-Threonine phosphate + H+ => CO2 + (R)-1-Aminopropan-2-yl phosphate  (cytosol)
   Genes: lmn:LM5578_1242

30. Adenosylcobinamide-Phosphate Synthase, EC 6.3.1.10
   (R)-1-Aminopropan-2-yl phosphate + ATP + Adenosylcobyric acid <=> ADP + Phosphate + H+ + Adenosyl cobinamide phosphate  (cytosol)
   Genes: lmn:LM5578_1265

31. rxn04413, EC 2.7.1.156
   GTP + Adenosyl cobinamide <=> GDP + Adenosyl cobinamide phosphate + H+  (cytosol)
   Genes: adg:Adeg_1704 or lmo:lmo1147

32. Adenosyl cobinamide phosphate guanyltransferase, EC 2.7.7.62
   GTP + Adenosyl cobinamide phosphate <=> Adenosylcobinamide-GDP + PPi  (cytosol)
   Genes: adg:Adeg_1704 or lmo:lmo1147

33. Cobs, EC 2.7.8.26
   alpha-Ribazole + Adenosylcobinamide-GDP <=> H+ + GMP + Calomide  (cytosol)
   Genes: lmn:LM5578_1221

34. Atp:Cob(I)Alamin Co-Beta-Adenosyltransferase, EC 2.5.1.17
   Cbl + ATP <=> Calomide + Triphosphate  (cytosol)
   Genes: lmn:LM5578_1282 or tto:Thethe_02117 or lmn:LM5578_1254

35. ATP:cobinamide Cobeta-adenosyltransferase, EC 2.5.1.17
   Cobinamide + ATP <=> Triphosphate + Adenosyl cobinamide  (cytosol)
   Genes: lmn:LM5578_1282 or tto:Thethe_02117

36. ATP:cob(I)yrinic acid-a,c-diamide Cobeta-adenosyltransferase, EC 2.5.1.17
   Cob(I)yrinate diamide + ATP <=> Adenosyl cobyrinate diamide + Triphosphate  (cytosol)
   Genes: lmn:LM5578_1282 or tto:Thethe_02117

37. adenosylcobyric acid synthase (glutamine-hydrolysing), EC 6.3.5.10
   4 H2O + 4 ATP + 4 L-Glutamine + Adenosyl cobyrinate diamide <=> Adenosylcobyric acid + 4 ADP + 4 Phosphate + 4 L-Glutamate + 4 H+  (cytosol)
   Genes: lmn:LM5578_1281

38. Cobyrinate:L-Glutamine Amido-Ligase (Adp-Forming), EC 6.3.5.11
   Cobyrinate + 2 H2O + 2 ATP + 2 L-Glutamine <=> Cob(II)yrinate diamide + 2 ADP + 2 Phosphate + 2 L-Glutamate + 2 H+  (cytosol)
   Genes: lmn:LM5578_1264

39. rxn06887, EC 6.3.5.9
   Hydrogenobyrinate + 2 H2O + 2 ATP + 2 L-Glutamine <=> Hydrogenobyrinate diamide + 2 ADP + 2 Phosphate + 2 L-Glutamate + 2 H+  (cytosol)
   Genes: lmn:LM5578_1264

40. adenosylcobyric acid:(R)-1-aminopropan-2-ol ligase (ADP-forming), EC 6.3.1.10
   1-Aminopropan-2-ol + ATP + Adenosylcobyric acid <=> ADP + Phosphate + H+ + Adenosyl cobinamide  (cytosol)
   Genes: lmn:LM5578_1265

41. Adenosyl cobinamide kinase, EC 2.7.1.156
   Adenosyl cobinamide + ATP <=> Adenosyl cobinamide phosphate + ADP + H+  (cytosol)
   Genes: adg:Adeg_1704 or lmo:lmo1147

42. CobT, EC 2.4.2.21
   Dimethylbenzimidazole + Nicotinate ribonucleotide <=> H+ + Niacin + alpha-Ribazole 5'-phosphate  (cytosol)
   Genes: bpsa:BBU_1201

43. alpha-ribazole 5-phosphate phosphatase, EC 3.1.3.73
   alpha-Ribazole 5'-phosphate + H2O => alpha-Ribazole + Phosphate  (cytosol)
   Genes: cig:E7741_09155 or lba:Lebu_0267 or lmn:LM5578_1222 or sace:GIY23_07320 or thep:DYI95_010310

44. 3-hydroxyethylbacteriochlorophyllide-a:ferredoxin oxidoreductase
   2-devinyl-2-hydroxyethylchlorophyllide a + 2 H+ + Reducedferredoxin <=> 3-Hydroxyethylbacteriochlorophyllide a + Oxidizedferredoxin  (cytosol)
   Genes: mpur:MARPU_13275

45. 3-vinylbacteriochlorophyllide-a:ferredoxin oxidoreductase
   Chlorophyllide + 2 H+ + Reducedferredoxin <=> 2-deacetyl-2-vinyl bacteriochlorophyllide a + Oxidizedferredoxin  (cytosol)
   Genes: mpur:MARPU_13275

46. Atp-Dependent Ferredoxin:Protochlorophyllide-A 7,8-Oxidoreductase, EC 1.18.-.-, 1.3.7.7
   Protochlorophyllide + H2O + ATP + H+ <=> ADP + Phosphate + Chlorophyllide  (cytosol)
   Genes: paa:Paes_2027

47. precorrin-8X methylmutase, EC 5.4.1.2, 5.4.99.60
   Cobalt-precorrin 8 <=> H+ + Cobyrinate  (cytosol)
   Genes: lmn:LM5578_1266

48. Precorrin 8X 11,12-methylmutase, EC 5.4.1.2, 5.4.99.61
   Precorrin 8 + 3 H+ <=> Hydrogenobyrinate  (cytosol)
   Genes: lmn:LM5578_1266

Genes: lmn:LM5578_2414, aaci:ASQ49_08020, adg:Adeg_1704, lmo:lmo1147, mka:MK0192, gvi:gvip115, cig:E7741_09155, lba:Lebu_0267, lmn:LM5578_1222, sace:GIY23_07320, thep:DYI95_010310, kal:KALB_1452, lmn:LM5578_1275, lgo:JCM16774_2166, lmn:LM5578_2258, lmn:LM5578_1832, lmn:LM5578_1699, lmo:lmo2212, fpr:FP2_02770, lmn:LM5578_1267, pth:PTH_0951, fpa:FPR_29210, smt:Smal_1283, lmn:LM5578_1264, lmn:LM5578_1243, lmn:LM5578_1700, lmo:lmo1200, lmn:LM5578_1274, lmn:LM5578_1701, ial:IALB_0540, hhk:HH1059_16390, bpsa:BBU_1201, mpur:MARPU_13275, lmn:LM5578_1282, tto:Thethe_02117, lmn:LM5578_1254, bwh:A9C19_05950, csr:Cspa_c34350, lmr:LMR479A_1162, lmn:LM5578_1271, paa:Paes_2027, lmn:LM5578_1266, lmo:lmo0884, lmn:LM5578_1281, lmo:lmo1556, lmn:LM5578_1265, lmn:LM5578_1276, lmn:LM5578_1242, mbry:B1812_16085, lmo:lmo1197, lmn:LM5578_1272, lmn:LM5578_1221